beta-Alanine metabolism in Staphylococcus haemolyticus
Subsystem of Staphylococcus_haemolyticus (RamanLab/Metabolic-Modelling-of-the-ISS-Microbiome), a genome-scale metabolic model of Staphylococcus haemolyticus. It holds 3 reactions and 4 genes.
The model file names no subsystems; reactions are grouped by the subsystem or pathway that their identifiers have in BiGG, VMH, KEGG or MetaCyc, so a group may be only a fragment of its pathway.

1. L-aspartate 1-carboxy-lyase (beta-alanine-forming) (rxn00346_c0), EC 4.1.1.11, 4.1.1.15
   L-Aspartate + H+ -> CO2 + beta-Alanine  (cytosol)
   Genes: AV904_RS11620

2. 3-aminopropanal:NAD+ oxidoreductase (rxn00653_c0), EC 1.2.1.5, 1.2.1.3, 1.2.1.-, 1.2.1.19
   NADH + 2 H+ + beta-Alanine <-> H2O + NAD + 3-Aminopropanal  (cytosol)
   Genes: AV904_RS07615 and AV904_RS08185

3. (R)-Pantoate:beta-alanine ligase (AMP-forming) (rxn01791_c0), EC 6.3.2.1
   ATP + beta-Alanine + Pantoate -> PPi + AMP + 2 H+ + PAN  (cytosol)
   Genes: AV904_RS11625